Metabolic pathways - Streptomyces coeruleorubidus (part 8 of 10)
KEGG pathway scoe01100
Organism: Streptomyces coeruleorubidus (Prokaryotes > Bacteria > Actinomycetota > Streptomyces)
Projected from a reference pathway through KEGG orthologs, so not all of it need apply to this organism.

## Further reactions
  Deoxyadenosine <=> Adenine. Deoxyadenosine + Orthophosphate <=> Adenine + 2-Deoxy-D-ribose 1-phosphate (R02557, EC 2.4.2.1). Catalysed by purine-nucleoside phosphorylase: CP976_27290; purine-nucleoside phosphorylase: deoD.
  Methanesulfonic acid <=> Sulfite. Methanesulfonic acid + Reduced FMN + Oxygen <=> FMN + Sulfite + H2O + Formaldehyde (R10206, EC 1.14.14.34, 1.14.14.5). Catalysed by FMN reductase: ssuE (CP976_00255), ssuE (CP976_00940), CP976_42595; alkanesulfonate monooxygenase: CP976_00235, CP976_00935, CP976_04210.
  L-Methionine <=> Methanethiol. L-Methionine + H2O <=> Methanethiol + Ammonia + 2-Oxobutanoate (R00654, EC 4.4.1.11). Catalysed by methionine-gamma-lyase: CP976_06895.
  Cob(I)yrinate a,c diamide <=> Adenosyl cobyrinate a,c diamide. Cob(I)yrinate a,c diamide + ATP <=> Adenosyl cobyrinate a,c diamide + Triphosphate (R05220, EC 2.5.1.17). Catalysed by cob(I)alamin adenosyltransferase: CP976_29565; cob(I)alamin adenosyltransferase: cobO.
  1-(5'-Phosphoribosyl)-5-amino-4-imidazolecarboxamide <=> 5-Amino-4-imidazolecarboxyamide. 1-(5'-Phosphoribosyl)-5-amino-4-imidazolecarboxamide + Diphosphate <=> 5-Amino-4-imidazolecarboxyamide + 5-Phospho-alpha-D-ribose 1-diphosphate (R04378, EC 2.4.2.7). Catalysed by adenine phosphoribosyltransferase: CP976_08515.
  Hypoxanthine <=> Adenine. Adenine + H2O <=> Hypoxanthine + Ammonia (R01244, EC 3.5.4.2). Catalysed by adenine deaminase: CP976_14855.
  Hypoxanthine <=> Deoxyinosine. Deoxyinosine + Orthophosphate <=> Hypoxanthine + 2-Deoxy-D-ribose 1-phosphate (R02748, EC 2.4.2.1). Catalysed by purine-nucleoside phosphorylase: CP976_27290; purine-nucleoside phosphorylase: deoD.
  IMP <=> Hypoxanthine. IMP + Diphosphate <=> Hypoxanthine + 5-Phospho-alpha-D-ribose 1-diphosphate (R01132, EC 2.4.2.8). Catalysed by hypoxanthine phosphoribosyltransferase: hpt.
  IMP <=> GMP. IMP + Ammonia + NADP+ <=> GMP + NADPH + H+ (R01134, EC 1.7.1.7). Catalysed by GMP reductase: CP976_08275.
  Dimethylallyl diphosphate <=> tRNA containing 6-isopentenyladenosine. Dimethylallyl diphosphate + tRNA adenine <=> Diphosphate + tRNA containing 6-isopentenyladenosine (R01122, EC 2.5.1.75). Catalysed by tRNA dimethylallyltransferase: miaA (CP976_31775).
  3-Methyl-2-oxobutanoic acid <=> L-Valine. L-Valine + Pyruvate <=> 3-Methyl-2-oxobutanoic acid + L-Alanine (R01215, EC 2.6.1.66). Catalysed by alanine-synthesizing transaminase: CP976_27560, CP976_34730.
  3-Methyl-2-oxobutanoic acid <=> L-Valine. L-Valine + H2O + NAD+ <=> 3-Methyl-2-oxobutanoic acid + Ammonia + NADH + H+ (R01434, EC 1.4.1.23). Catalysed by valine dehydrogenase (NAD+): CP976_21095.
  3-Methyl-2-oxobutanoic acid <=> [Dihydrolipoyllysine-residue (2-methylpropanoyl)transferase] S-(2-methylpropanoyl)dihydrolipoyllysine. 3-Methyl-2-oxobutanoic acid + Enzyme N6-(lipoyl)lysine <=> [Dihydrolipoyllysine-residue (2-methylpropanoyl)transferase] S-(2-methylpropanoyl)dihydrolipoyllysine + CO2 (R01701, EC 1.2.4.4). Catalysed by 2-oxoisovalerate dehydrogenase E1 component subunit alpha: pdhA; 2-oxoisovalerate dehydrogenase E1 component subunit beta: CP976_22285, CP976_22350.
  2-Oxobutanoate <=> 2-(alpha-Hydroxypropyl)thiamine diphosphate. 2-Oxobutanoate + Thiamin diphosphate <=> 2-(alpha-Hydroxypropyl)thiamine diphosphate + CO2 (R10996, EC 1.2.4.4). Catalysed by 2-oxoisovalerate dehydrogenase E1 component subunit alpha: pdhA; 2-oxoisovalerate dehydrogenase E1 component subunit beta: CP976_22285, CP976_22350.
  2-(alpha-Hydroxypropyl)thiamine diphosphate <=> Enzyme N6-(S-propyldihydrolipoyl)lysine. 2-(alpha-Hydroxypropyl)thiamine diphosphate + Enzyme N6-(lipoyl)lysine <=> Enzyme N6-(S-propyldihydrolipoyl)lysine + Thiamin diphosphate (R10997, EC 1.2.4.4). Catalysed by 2-oxoisovalerate dehydrogenase E1 component subunit alpha: pdhA; 2-oxoisovalerate dehydrogenase E1 component subunit beta: CP976_22285, CP976_22350.
  (S)-3-Methyl-2-oxopentanoic acid <=> [Dihydrolipoyllysine-residue (2-methylpropanoyl)transferase] S-(2-methylbutanoyl)dihydrolipoyllysine. (S)-3-Methyl-2-oxopentanoic acid + Enzyme N6-(lipoyl)lysine <=> [Dihydrolipoyllysine-residue (2-methylpropanoyl)transferase] S-(2-methylbutanoyl)dihydrolipoyllysine + CO2 (R04225, EC 1.2.4.4). Catalysed by 2-oxoisovalerate dehydrogenase E1 component subunit alpha: pdhA; 2-oxoisovalerate dehydrogenase E1 component subunit beta: CP976_22285, CP976_22350.
  (S)-2-Methylbutanoyl-CoA <=> [Dihydrolipoyllysine-residue (2-methylpropanoyl)transferase] S-(2-methylbutanoyl)dihydrolipoyllysine. (S)-2-Methylbutanoyl-CoA + Enzyme N6-(dihydrolipoyl)lysine <=> CoA + [Dihydrolipoyllysine-residue (2-methylpropanoyl)transferase] S-(2-methylbutanoyl)dihydrolipoyllysine (R03174, EC 2.3.1.168). Catalysed by 2-oxoisovalerate dehydrogenase E2 component (dihydrolipoyl transacylase): CP976_22290, CP976_22355.
  alpha-D-Glucose <=> D-Fructose (R00878, EC 5.3.1.5). Catalysed by xylose isomerase: xylA (CP976_06320).
  D-Fructose <=> D-Fructose 6-phosphate. ATP + D-Fructose <=> ADP + D-Fructose 6-phosphate (R00760, EC 2.7.1.4). Catalysed by fructokinase: CP976_11210, CP976_35170.
  D-Fructose 1-phosphate <=> Glycerone phosphate. D-Fructose 1-phosphate <=> Glycerone phosphate + D-Glyceraldehyde (R02568, EC 4.1.2.13). Catalysed by fructose-bisphosphate aldolase, class II: CP976_04595, CP976_05580, CP976_23545.
  D-Fructose 1-phosphate <=> D-Fructose 1,6-bisphosphate. ATP + D-Fructose 1-phosphate <=> ADP + D-Fructose 1,6-bisphosphate (R13203, EC 2.7.1.56). Catalysed by 1-phosphofructokinase: pfkB (CP976_18725).
  D-Fructose <=> D-Fructose 1-phosphate. Protein N(pi)-phospho-L-histidine + D-Fructose <=> Protein histidine + D-Fructose 1-phosphate (R03232, EC 2.7.1.202). Catalysed by fructose PTS system EIIBC or EIIC component: CP976_18720.
  alpha-D-Glucose <=> beta-D-Glucose (R01602, EC 5.1.3.3). Catalysed by aldose 1-epimerase: CP976_14060, CP976_23535.
  beta-D-Glucose <=> beta-D-Glucose 6-phosphate. ATP + beta-D-Glucose <=> ADP + beta-D-Glucose 6-phosphate (R01600, EC 2.7.1.2). Catalysed by glucokinase: CP976_05060, CP976_12285, CP976_20045, CP976_34910.
  beta-D-Glucose <=> beta-D-Glucose 6-phosphate. Polyphosphate + beta-D-Glucose <=> Polyphosphate + beta-D-Glucose 6-phosphate (R02187, EC 2.7.1.63). Catalysed by polyphosphate glucokinase: CP976_27975.
  alpha-D-Glucose 6-phosphate <=> alpha-D-Glucose. Protein N(pi)-phospho-L-histidine + D-Glucose <=> Protein histidine + alpha-D-Glucose 6-phosphate (R02738, EC 2.7.1.199). Catalysed by sugar PTS system EIIA component: CP976_07900.
  CTP <=> CMP. CTP + H2O <=> CMP + Diphosphate (R00515, EC 3.6.1.-). Catalysed by nucleoside triphosphate pyrophosphatase: CP976_27320.
  CMP <=> Cytidine. CMP + H2O <=> Cytidine + Orthophosphate (R00511, EC 3.1.3.5). Catalysed by 5'-nucleotidase: CP976_02495, CP976_20585; 5'-nucleotidase: CP976_16565.
  Cytidine <=> Uridine. Cytidine + H2O <=> Uridine + Ammonia (R01878, EC 3.5.4.5). Catalysed by cytidine deaminase: CP976_27145.
  Uracil <=> Cytosine. Cytosine + H2O <=> Uracil + Ammonia (R00974, EC 3.5.4.1). Catalysed by cytosine/creatinine deaminase: CP976_25850.
  Uracil <=> Pseudouridine 5'-phosphate. Uracil + D-Ribose 5-phosphate <=> Pseudouridine 5'-phosphate + H2O (R01055, EC 4.2.1.70). Catalysed by pseudouridylate synthase: CP976_11320.
  CMP <=> Cytidine. ATP + Cytidine <=> ADP + CMP (R00513, EC 2.7.1.48). Catalysed by uridine kinase: CP976_27235.
  CMP <=> Cytidine. UTP + Cytidine <=> UDP + CMP (R00516). Catalysed by uridine kinase: CP976_27235.
  CMP <=> Cytidine. GTP + Cytidine <=> GDP + CMP (R00517, EC 2.7.1.48). Catalysed by uridine kinase: CP976_27235.
  CMP <=> Cytidine. dATP + Cytidine <=> dADP + CMP (R01548). Catalysed by uridine kinase: CP976_27235.
  CMP <=> Cytidine. dGTP + Cytidine <=> dGDP + CMP (R02091). Catalysed by uridine kinase: CP976_27235.
  CMP <=> Cytidine. dCTP + Cytidine <=> dCDP + CMP (R02371). Catalysed by uridine kinase: CP976_27235.
  CMP <=> Cytidine. dUTP + Cytidine <=> dUDP + CMP (R02372). Catalysed by uridine kinase: CP976_27235.
  CDP <=> CMP. ATP + CMP <=> ADP + CDP (R00512, EC 2.7.4.25). Catalysed by CMP/dCMP kinase: CP976_09985.
  dCTP <=> dUTP. dCTP + H2O <=> dUTP + Ammonia (R02325, EC 3.5.4.13). Catalysed by dCTP deaminase: CP976_23330.
  dUDP <=> dUMP. ATP + dUMP <=> ADP + dUDP (R02098, EC 2.7.4.9). Catalysed by dTMP kinase: CP976_24000.
  D-Proline <=> 1-Pyrroline-2-carboxylate. D-Proline + Oxygen <=> 1-Pyrroline-2-carboxylate + Hydrogen peroxide (R02894, EC 1.4.3.3). Catalysed by D-amino-acid oxidase: CP976_37000.
  L-Serine <=> Dehydroalanine. L-Serine <=> Dehydroalanine + H2O (R00590, EC 4.3.1.17). Catalysed by L-serine dehydratase: CP976_30160.
  L-Serine <=> L-Cysteine. L-Serine + Hydrogen sulfide <=> L-Cysteine + H2O (R00891, EC 4.2.1.22). Catalysed by cystathionine beta-synthase: CP976_18005.
  L-Serine <=> 5,10-Methylenetetrahydromethanopterin. L-Serine + 5,6,7,8-Tetrahydromethanopterin <=> 5,10-Methylenetetrahydromethanopterin + Glycine + H2O (R09099, EC 2.1.2.1). Catalysed by glycine hydroxymethyltransferase: CP976_02320, CP976_26860, CP976_29480, CP976_30165.
  D-Glycerate <=> 2-Hydroxy-3-oxopropanoate. D-Glycerate + NAD+ <=> 2-Hydroxy-3-oxopropanoate + NADH + H+ (R01745, EC 1.1.1.60). Catalysed by 2-hydroxy-3-oxopropionate reductase: CP976_34665.
  D-Glycerate <=> 2-Hydroxy-3-oxopropanoate. D-Glycerate + NADP+ <=> 2-Hydroxy-3-oxopropanoate + NADPH + H+ (R01747, EC 1.1.1.60). Catalysed by 2-hydroxy-3-oxopropionate reductase: CP976_34665.
  Chitin <=> N-Acetyl-D-glucosamine. Chitin + H2O <=> N-Acetyl-D-glucosamine + Chitin (R01206, EC 3.2.1.14). Catalysed by chitinase: CP976_08125, CP976_29540.
  Chitosan <=> D-Glucosaminide. Chitosan + H2O <=> D-Glucosaminide + Chitosan (R02833, EC 3.2.1.132). Catalysed by chitosanase: CP976_11765, CP976_40975.
  Chitin <=> Chitobiose. Chitin + H2O <=> Chitobiose + Chitin (R02334, EC 3.2.1.14). Catalysed by chitinase: CP976_08125, CP976_29540.
  Chitobiose <=> N-Acetyl-D-glucosamine. Chitobiose + H2O <=> 2 N-Acetyl-D-glucosamine (R00022, EC 3.2.1.52). Catalysed by beta-N-acetylhexosaminidase: CP976_03660, CP976_16050, CP976_28805, CP976_33460; hexosaminidase: CP976_16230, CP976_17190, CP976_26980.
  Uroporphyrinogen I <=> Coproporphyrinogen I. Uroporphyrinogen I <=> Coproporphyrinogen I + 4 CO2 (R04972, EC 4.1.1.37). Catalysed by uroporphyrinogen decarboxylase: hemE.
  Protoporphyrin <=> Magnesium protoporphyrin. ATP + Protoporphyrin + Magnesium cation + H2O <=> ADP + Orthophosphate + Magnesium protoporphyrin + 2 H+ (R03877, EC 6.6.1.1). Catalysed by magnesium chelatase subunit D: CP976_10520.
  Heme <=> Heme O. Heme + H2O + trans,trans-Farnesyl diphosphate <=> Heme O + Diphosphate (R07411, EC 2.5.1.141). Catalysed by heme o synthase: CP976_11065.
  Heme O <=> Heme A. Heme O + H2O + 2 Acceptor <=> Heme A + 2 Reduced acceptor (R07412, EC 1.17.99.9). Catalysed by heme a synthase: CP976_11050.
  Heme <=> Biliverdin. Heme + 6 Reduced ferredoxin + 3 Oxygen + 6 H+ <=> Biliverdin + Fe2+ + CO + 6 Oxidized ferredoxin + 3 H2O (R11579, EC 1.14.15.20). Catalysed by heme oxygenase (biliverdin-producing, ferredoxin): CP976_13020.
  Hydroxyproline <=> L-1-Pyrroline-3-hydroxy-5-carboxylate. Hydroxyproline + NAD+ <=> L-1-Pyrroline-3-hydroxy-5-carboxylate + NADH + H+ (R03291, EC 1.5.1.2). Catalysed by pyrroline-5-carboxylate reductase: proC.
  Hydroxyproline <=> L-1-Pyrroline-3-hydroxy-5-carboxylate. Hydroxyproline + NADP+ <=> L-1-Pyrroline-3-hydroxy-5-carboxylate + NADPH + H+ (R03293, EC 1.5.1.2). Catalysed by pyrroline-5-carboxylate reductase: proC.
  L-Proline <=> D-Proline (R01255, EC 5.1.1.4). Catalysed by proline racemase: CP976_36665.
  alpha-D-Ribose 1-phosphate <=> D-Ribose 5-phosphate (R01057, EC 5.4.2.2). Catalysed by phosphoglucomutase: CP976_41075.
  UMP <=> UTP. UTP + H2O <=> UMP + Diphosphate (R00662, EC 3.6.1.-). Catalysed by nucleoside triphosphate pyrophosphatase: CP976_27320.
  UMP <=> Uridine. UMP + H2O <=> Uridine + Orthophosphate (R00963, EC 3.1.3.5). Catalysed by 5'-nucleotidase: CP976_02495, CP976_20585; 5'-nucleotidase: CP976_16565.
  UMP <=> Uracil. UMP + Diphosphate <=> Uracil + 5-Phospho-alpha-D-ribose 1-diphosphate (R00966, EC 2.4.2.9). Catalysed by uracil phosphoribosyltransferase: CP976_21325; pyrimidine operon attenuation protein / uracil phosphoribosyltransferase: pyrR (CP976_08380).
  UMP <=> Uridine. UTP + Uridine <=> UDP + UMP (R00967). Catalysed by uridine kinase: CP976_27235.
  UMP <=> Uridine. GTP + Uridine <=> GDP + UMP (R00968, EC 2.7.1.48). Catalysed by uridine kinase: CP976_27235.
  UMP <=> Uridine. ITP + Uridine <=> IDP + UMP (R00970). Catalysed by uridine kinase: CP976_27235.
  UMP <=> Uridine. dGTP + Uridine <=> dGDP + UMP (R01880). Catalysed by uridine kinase: CP976_27235.
  UMP <=> Uridine. dTTP + Uridine <=> dTDP + UMP (R02097). Catalysed by uridine kinase: CP976_27235.
  UMP <=> Uridine. dCTP + Uridine <=> dCDP + UMP (R02327). Catalysed by uridine kinase: CP976_27235.
  UMP <=> Uridine. dUTP + Uridine <=> dUDP + UMP (R02332). Catalysed by uridine kinase: CP976_27235.
  Thiamin diphosphate <=> Thiamin monophosphate. Thiamin diphosphate + H2O <=> Thiamin monophosphate + Orthophosphate (R00615, EC 3.6.1.-). Catalysed by ribosome biogenesis GTPase / thiamine phosphate phosphatase: rsgA.
  Thiamin diphosphate <=> Thiamin triphosphate. Thiamin diphosphate + ADP <=> Thiamin triphosphate + AMP (R11319, EC 2.7.4.3). Catalysed by adenylate kinase: CP976_26135.
  1-Phosphatidyl-D-myo-inositol <=> Inositol 1-phosphate. 1-Phosphatidyl-D-myo-inositol + H2O <=> Inositol 1-phosphate + 1,2-Diacyl-sn-glycerol (R03332, EC 3.1.4.3). Catalysed by phospholipase C: CP976_36735.
  Inositol 1-phosphate <=> myo-Inositol. Inositol 1-phosphate + H2O <=> myo-Inositol + Orthophosphate (R01185, EC 3.1.3.25). Catalysed by myo-inositol-1(or 4)-monophosphatase: CP976_32105, CP976_41530.
  myo-Inositol <=> 2,4,6/3,5-Pentahydroxycyclohexanone. myo-Inositol + NAD+ <=> 2,4,6/3,5-Pentahydroxycyclohexanone + NADH + H+ (R01183, EC 1.1.1.18). Catalysed by myo-inositol 2-dehydrogenase / D-chiro-inositol 1-dehydrogenase: CP976_34900, CP976_37470, CP976_37480, CP976_39670.
  2,4,6/3,5-Pentahydroxycyclohexanone <=> 3D-3,5/4-Trihydroxycyclohexane-1,2-dione. 2,4,6/3,5-Pentahydroxycyclohexanone <=> 3D-3,5/4-Trihydroxycyclohexane-1,2-dione + H2O (R02782, EC 4.2.1.44). Catalysed by inosose dehydratase: CP976_37465, CP976_39680.
  3D-3,5/4-Trihydroxycyclohexane-1,2-dione <=> 5-Deoxy-D-glucuronate. 3D-3,5/4-Trihydroxycyclohexane-1,2-dione + H2O <=> 5-Deoxy-D-glucuronate (R08603, EC 3.7.1.22). Catalysed by 3D-(3,5/4)-trihydroxycyclohexane-1,2-dione acylhydrolase (decyclizing): iolD (CP976_15860), iolD (CP976_37430).
  5-Deoxy-D-glucuronate <=> 2-Deoxy-5-keto-D-gluconic acid (R08503, EC 5.3.1.30). Catalysed by 5-deoxy-glucuronate isomerase: iolB (CP976_15865), iolB (CP976_37435).
  1-Phosphatidyl-D-myo-inositol <=> Phosphatidyl-myo-inositol monomannoside. GDP-D-mannose + 1-Phosphatidyl-D-myo-inositol <=> GDP + Phosphatidyl-myo-inositol monomannoside (R12038, EC 2.4.1.345). Catalysed by phosphatidyl-myo-inositol alpha-mannosyltransferase: CP976_08570.
  Triacylated phosphatidyl-myo-inositol monomannoside <=> Triacylated phosphatidyl-myo-inositol dimannoside. GDP-D-mannose + Triacylated phosphatidyl-myo-inositol monomannoside <=> GDP + Triacylated phosphatidyl-myo-inositol dimannoside (R12041, EC 2.4.1.346). Catalysed by phosphatidyl-myo-inositol dimannoside synthase: CP976_12325.
  Triacylated phosphatidyl-myo-inositol dimannoside <=> Triacylated phosphatidyl-myo-inositol trimannoside. GDP-D-mannose + Triacylated phosphatidyl-myo-inositol dimannoside <=> GDP + Triacylated phosphatidyl-myo-inositol trimannoside (R11994, EC 2.4.1.-). Catalysed by alpha-1,6-mannosyltransferase: CP976_08030.
  Phosphatidyl-myo-inositol monomannoside <=> Phosphatidyl-myo-inositol dimannoside. GDP-D-mannose + Phosphatidyl-myo-inositol monomannoside <=> GDP + Phosphatidyl-myo-inositol dimannoside (R12040, EC 2.4.1.346). Catalysed by phosphatidyl-myo-inositol dimannoside synthase: CP976_12325.
  Menaquinone <=> Menaquinol. Menaquinone + H+ + NADH <=> Menaquinol + NAD+ (R02964, EC 1.6.5.2). Catalysed by NAD(P)H dehydrogenase (quinone): CP976_32455; NAD(P)H dehydrogenase (quinone): CP976_25720.
  4-Hydroxybenzoate <=> 4-Hydroxybenzaldehyde. 4-Hydroxybenzaldehyde + NAD+ + H2O <=> 4-Hydroxybenzoate + NADH + H+ (R01293, EC 1.2.1.28). Catalysed by benzaldehyde dehydrogenase (NAD): CP976_03380, CP976_39655.
  4-Hydroxybenzoate <=> 3,4-Dihydroxybenzoate. 4-Hydroxybenzoate + Oxygen + NADPH + H+ <=> 3,4-Dihydroxybenzoate + NADP+ + H2O (R01298, EC 1.14.13.2). Catalysed by p-hydroxybenzoate 3-monooxygenase: CP976_06985, CP976_18040.
  2-Polyprenyl-6-methoxy-1,4-benzoquinone <=> 2-Polyprenyl-3-methyl-6-methoxy-1,4-benzoquinone. 2-Polyprenyl-6-methoxy-1,4-benzoquinone + S-Adenosyl-L-methionine <=> 2-Polyprenyl-3-methyl-6-methoxy-1,4-benzoquinone + S-Adenosyl-L-homocysteine (R08774). Catalysed by demethylmenaquinone methyltransferase / 2-methoxy-6-polyprenyl-1,4-benzoquinol methylase: CP976_25445.
  Links Ubiquinol and Ubiquinone. 2 Ubiquinol + Oxygen + 4 H+ <=> 2 Ubiquinone + 2 H2O + 4 H+ (R11325, EC 7.1.1.7). Catalysed by cytochrome bd ubiquinol oxidase subunit I: CP976_21740; cytochrome bd ubiquinol oxidase subunit II: cydB (CP976_21735).
  L-Homocysteine <=> L-Methionine. S-Methyl-L-methionine + L-Homocysteine <=> 2 L-Methionine (R11063, EC 2.1.1.10). Catalysed by homocysteine S-methyltransferase: CP976_34100.
  meso-2,6-Diaminoheptanedioate <=> UDP-N-acetylmuramoyl-L-alanyl-gamma-D-glutamyl-meso-2,6-diaminopimelate. ATP + UDP-N-acetylmuramoyl-L-alanyl-D-glutamate + meso-2,6-Diaminoheptanedioate <=> ADP + Orthophosphate + UDP-N-acetylmuramoyl-L-alanyl-gamma-D-glutamyl-meso-2,6-diaminopimelate (R02788, EC 6.3.2.13). Catalysed by UDP-N-acetylmuramoyl-L-alanyl-D-glutamate--2,6-diaminopimelate ligase: CP976_12090.
  UDP-N-acetylmuramoyl-L-alanyl-gamma-D-glutamyl-meso-2,6-diaminopimelate <=> UDP-N-acetylmuramoyl-L-alanyl-D-glutamyl-6-carboxy-L-lysyl-D-alanyl-D-alanine. ATP + UDP-N-acetylmuramoyl-L-alanyl-gamma-D-glutamyl-meso-2,6-diaminopimelate + D-Alanyl-D-alanine <=> ADP + Orthophosphate + UDP-N-acetylmuramoyl-L-alanyl-D-glutamyl-6-carboxy-L-lysyl-D-alanyl-D-alanine (R04617, EC 6.3.2.10). Catalysed by UDP-N-acetylmuramoyl-tripeptide--D-alanyl-D-alanine ligase: CP976_12085.
  UDP-N-acetylmuramoyl-L-alanyl-D-glutamyl-6-carboxy-L-lysyl-D-alanyl-D-alanine <=> Undecaprenyl-diphospho-N-acetylmuramoyl-L-alanyl-D-glutamyl-meso-2,6-diaminopimeloyl-D-alanyl-D-alanine. UDP-N-acetylmuramoyl-L-alanyl-D-glutamyl-6-carboxy-L-lysyl-D-alanyl-D-alanine + di-trans,poly-cis-Undecaprenyl phosphate <=> UMP + Undecaprenyl-diphospho-N-acetylmuramoyl-L-alanyl-D-glutamyl-meso-2,6-diaminopimeloyl-D-alanyl-D-alanine (R05630, EC 2.7.8.13). Catalysed by phospho-N-acetylmuramoyl-pentapeptide-transferase: CP976_12080.
  Undecaprenyl-diphospho-N-acetylmuramoyl-L-alanyl-D-glutamyl-meso-2,6-diaminopimeloyl-D-alanyl-D-alanine <=> Undecaprenyl-diphospho-N-acetylmuramoyl-(N-acetylglucosamine)-L-alanyl-D-glutamyl-meso-2,6-diaminopimeloyl-D-alanyl-D-alanine. Undecaprenyl-diphospho-N-acetylmuramoyl-L-alanyl-D-glutamyl-meso-2,6-diaminopimeloyl-D-alanyl-D-alanine + UDP-N-acetyl-alpha-D-glucosamine <=> Undecaprenyl-diphospho-N-acetylmuramoyl-(N-acetylglucosamine)-L-alanyl-D-glutamyl-meso-2,6-diaminopimeloyl-D-alanyl-D-alanine + UDP (R05032, EC 2.4.1.227). Catalysed by UDP-N-acetylglucosamine--N-acetylmuramyl-(pentapeptide) pyrophosphoryl-undecaprenol N-acetylglucosamine transferase: murG (CP976_12065).
  Sucrose <=> D-Glucose + D-Fructose. Sucrose + H2O <=> D-Fructose + D-Glucose (R00801, EC 3.2.1.20, 3.2.1.26). Catalysed by alpha-glucosidase: CP976_07920, CP976_11115, CP976_12825, CP976_22655, CP976_22790, CP976_34510; beta-fructofuranosidase: CP976_37785, CP976_40650.
  UDP-glucose <=> alpha,alpha'-Trehalose 6-phosphate. UDP-glucose + alpha-D-Glucose 6-phosphate <=> UDP + alpha,alpha'-Trehalose 6-phosphate (R02737, EC 2.4.1.15). Catalysed by trehalose 6-phosphate synthase: CP976_20025.
  alpha,alpha'-Trehalose 6-phosphate <=> alpha,alpha-Trehalose. alpha,alpha'-Trehalose 6-phosphate + H2O <=> alpha,alpha-Trehalose + Orthophosphate (R02778, EC 3.1.3.12). Catalysed by trehalose 6-phosphate phosphatase: otsB (CP976_20030).
  Cellulose <=> Cellobiose. Cellulose + H2O <=> Cellulose + Cellobiose (R02886, EC 3.2.1.91). Catalysed by cellulose 1,4-beta-cellobiosidase: CP976_36075.
  Cellobiose <=> D-Glucose. Cellobiose + H2O <=> 2 D-Glucose (R00306, EC 3.2.1.21). Catalysed by beta-glucosidase: CP976_13975, CP976_31270, CP976_33480, CP976_37780; beta-glucosidase: CP976_00525, CP976_03685, CP976_14760, CP976_16320, CP976_41380.
  Cellulose <=> Cellodextrin. Cellulose + H2O <=> Cellulose + Cellodextrin (R11307, EC 3.2.1.4). Catalysed by endoglucanase: CP976_00710, CP976_00730, CP976_05575, CP976_08225, CP976_16550, CP976_19730, CP976_39135.
  Cellodextrin <=> Cellobiose. Cellodextrin + (n-2) H2O <=> (n-2) D-Glucose + Cellobiose (R02887, EC 3.2.1.21). Catalysed by beta-glucosidase: CP976_13975, CP976_31270, CP976_33480, CP976_37780; beta-glucosidase: CP976_00525, CP976_03685, CP976_14760, CP976_16320, CP976_41380.
  Cellodextrin <=> Cellobiose (R11308, EC 3.2.1.4, 3.2.1.91). Catalysed by endoglucanase: CP976_00710, CP976_00730, CP976_05575, CP976_08225, CP976_16550, CP976_19730, CP976_39135; cellulose 1,4-beta-cellobiosidase: CP976_36075.
  beta-D-Glucoside <=> D-Glucose. beta-D-Glucoside + H2O <=> D-Glucose + ROH (R03527, EC 3.2.1.21). Catalysed by beta-glucosidase: CP976_13975, CP976_31270, CP976_33480, CP976_37780; beta-glucosidase: CP976_00525, CP976_03685, CP976_14760, CP976_16320, CP976_41380.
  D-Glucuronolactone <=> D-Glucarate. D-Glucuronolactone + NAD+ + 2 H2O <=> D-Glucarate + NADH + H+ (R02957, EC 1.2.1.3). Catalysed by aldehyde dehydrogenase (NAD+): CP976_03010, CP976_09670, CP976_13565, CP976_24255, CP976_27265.
  D-Glucarate <=> 5-Dehydro-4-deoxy-D-glucarate. D-Glucarate <=> 5-Dehydro-4-deoxy-D-glucarate + H2O (R02752, EC 4.2.1.40). Catalysed by glucarate dehydratase: CP976_05405, CP976_14835, gudD (CP976_29850).
  5-Dehydro-4-deoxy-D-glucarate <=> 2,5-Dioxopentanoate. 5-Dehydro-4-deoxy-D-glucarate <=> 2,5-Dioxopentanoate + H2O + CO2 (R02279, EC 4.2.1.41). Catalysed by 5-dehydro-4-deoxyglucarate dehydratase: CP976_05400, CP976_10835, CP976_14840.
  D-Glucarate <=> 2-Dehydro-3-deoxy-D-glucarate. D-Glucarate <=> 2-Dehydro-3-deoxy-D-glucarate + H2O (R08056, EC 4.2.1.40). Catalysed by glucarate dehydratase: CP976_05405, CP976_14835, gudD.
  L-Xylulose <=> L-Xylulose 1-phosphate. ATP + L-Xylulose <=> ADP + L-Xylulose 1-phosphate (R01902, EC 2.7.1.5). Catalysed by rhamnulokinase: CP976_38810.
  L-Arabinose <=> L-Ribulose (R01761, EC 5.3.1.4). Catalysed by L-arabinose isomerase: CP976_04845.
  O-Succinyl-L-homoserine <=> 2-Oxobutanoate. O-Succinyl-L-homoserine + H2O <=> 2-Oxobutanoate + Succinate + Ammonia (R00999, EC 2.5.1.48). Catalysed by cystathionine gamma-synthase: CP976_27445.
  O-Succinyl-L-homoserine <=> L-Homocysteine. O-Succinyl-L-homoserine + Hydrogen sulfide <=> L-Homocysteine + Succinate (R01288, EC 2.5.1.48). Catalysed by cystathionine gamma-synthase: CP976_27445.
  Indole-3-acetaldehyde <=> Indole-3-acetate. Indole-3-acetaldehyde + NAD+ + H2O <=> Indole-3-acetate + NADH + H+ (R02678, EC 1.2.1.3). Catalysed by aldehyde dehydrogenase (NAD+): CP976_03010, CP976_09670, CP976_13565, CP976_24255, CP976_27265.
  (Indol-3-yl)acetamide <=> Indole-3-acetate. (Indol-3-yl)acetamide + H2O <=> Indole-3-acetate + Ammonia (R03096, EC 3.5.1.4). Catalysed by amidase: CP976_01905, CP976_25675, CP976_37885, CP976_38180, CP976_42230.
  Phenylacetyl-CoA <=> Phenylacetic acid. Phenylacetyl-CoA + H2O <=> Phenylacetic acid + CoA (R09840, EC 3.1.2.-). Catalysed by acyl-CoA thioesterase: paaI (CP976_01740).
  3-Oxoadipate <=> 2-Maleylacetate. 3-Oxoadipate + NAD+ <=> 2-Maleylacetate + NADH + H+ (R02988, EC 1.3.1.32). Catalysed by maleylacetate reductase: CP976_36305.
  3-Oxoadipate <=> 2-Maleylacetate. 3-Oxoadipate + NADP+ <=> 2-Maleylacetate + NADPH + H+ (R02989, EC 1.3.1.32). Catalysed by maleylacetate reductase: CP976_36305.
  3,4-Dihydroxyphenylacetaldehyde <=> 3,4-Dihydroxyphenylacetate. 3,4-Dihydroxyphenylacetaldehyde + NAD+ + H2O <=> 3,4-Dihydroxyphenylacetate + NADH + H+ (R03300, EC 1.2.1.39). Catalysed by phenylacetaldehyde dehydrogenase: CP976_38985.
  L-Formylkynurenine <=> Formylanthranilate. L-Formylkynurenine + H2O <=> Formylanthranilate + L-Alanine (R03936, EC 3.7.1.3). Catalysed by kynureninase: kynU.
  Anthranilate <=> L-Kynurenine. L-Kynurenine + H2O <=> Anthranilate + L-Alanine (R00987, EC 3.7.1.3). Catalysed by kynureninase: kynU.
  3-Hydroxyanthranilate <=> Cinnavalininate. 2 3-Hydroxyanthranilate + 4 Oxygen <=> Cinnavalininate + 2 Superoxide + 2 Hydrogen peroxide + 2 H+ (R02670, EC 1.11.1.21, 1.11.1.6). Catalysed by catalase: CP976_28655, CP976_34660, CP976_35525, CP976_40755; catalase-peroxidase: katG.
  Nicotinate D-ribonucleotide <=> Nicotinate. Nicotinate D-ribonucleotide + Diphosphate + ADP + Orthophosphate <=> Nicotinate + 5-Phospho-alpha-D-ribose 1-diphosphate + ATP + H2O + H+ (R01724, EC 6.3.4.21). Catalysed by nicotinate phosphoribosyltransferase: CP976_17020.
  Nicotinate <=> Nicotinamide. Nicotinamide + H2O <=> Nicotinate + Ammonia (R01268, EC 3.5.1.19). Catalysed by nicotinamidase/pyrazinamidase: CP976_00500, CP976_17025.
  Nicotinate D-ribonucleotide <=> Nicotinate D-ribonucleoside. Nicotinate D-ribonucleotide + H2O <=> Nicotinate D-ribonucleoside + Orthophosphate (R03346, EC 3.1.3.5). Catalysed by 5'-nucleotidase: CP976_02495, CP976_20585; 5'-nucleotidase: CP976_16565.
  Nicotinate D-ribonucleoside <=> Nicotinate. Nicotinate D-ribonucleoside + Orthophosphate <=> Nicotinate + alpha-D-Ribose 1-phosphate + H+ (R02295, EC 2.4.2.1). Catalysed by purine-nucleoside phosphorylase: CP976_27290; purine-nucleoside phosphorylase: deoD.
  NAD+ <=> NADP+. ATP + NAD+ <=> ADP + NADP+ (R00104, EC 2.7.1.23). Catalysed by NAD+ kinase: CP976_10090.
  NAD+ <=> Nicotinamide. NAD+ + Histone N6-acetyl-L-lysine + H2O <=> Nicotinamide + Histone-L-lysine + O-Acetyl-ADP-ribose + H+ (R10633, EC 2.3.1.286). Catalysed by NAD-dependent protein deacetylase/lipoamidase: CP976_35220.
  NAD+ <=> Nicotinamide. NAD+ + Protein N6-acetyl-L-lysine + H2O <=> Nicotinamide + Protein lysine + O-Acetyl-ADP-ribose + H+ (R10634, EC 2.3.1.286). Catalysed by NAD-dependent protein deacetylase/lipoamidase: CP976_35220.
  NAD+ <=> NADP+. NADPH + NAD+ + H+ <=> NADP+ + NADH + H+ (R13176, EC 7.1.1.1). Catalysed by proton-translocating NAD(P)+ transhydrogenase subunit alpha: CP976_34525; proton-translocating NAD(P)+ transhydrogenase subunit beta: CP976_34530.
  dGDP <=> dGTP. dGTP + Pyruvate <=> dGDP + Phosphoenolpyruvate (R01858, EC 2.7.1.40). Catalysed by pyruvate kinase: pyk.
  dGDP <=> dGMP. ATP + dGMP <=> ADP + dGDP (R02090, EC 2.7.4.8). Catalysed by guanylate kinase: CP976_08335, CP976_16905.
  dCDP <=> dCMP. ATP + dCMP <=> ADP + dCDP (R01665, EC 2.7.4.25). Catalysed by CMP/dCMP kinase: CP976_09985.
  Links Enzyme N6-(lipoyl)lysine + 4-Methyl-2-oxopentanoate and [Dihydrolipoyllysine-residue (2-methylpropanoyl)transferase] S-(3-methylbutanoyl)dihydrolipoyllysine. 4-Methyl-2-oxopentanoate + Enzyme N6-(lipoyl)lysine <=> [Dihydrolipoyllysine-residue (2-methylpropanoyl)transferase] S-(3-methylbutanoyl)dihydrolipoyllysine + CO2 (R01702, EC 1.2.4.4). Catalysed by 2-oxoisovalerate dehydrogenase E1 component subunit alpha: pdhA; 2-oxoisovalerate dehydrogenase E1 component subunit beta: CP976_22285, CP976_22350.
  GDP-mannose <=> GDP-D-mannuronate. GDP-mannose + H2O + 2 NAD+ <=> GDP-D-mannuronate + 2 NADH + 2 H+ (R00880, EC 1.1.1.132). Catalysed by GDP-mannose 6-dehydrogenase: CP976_05755.
  1,4-beta-D-Mannan <=> D-Mannose. 1,4-beta-D-Mannan + (n-1) H2O <=> n D-Mannose (R01332, EC 3.2.1.78). Catalysed by mannan endo-1,4-beta-mannosidase: CP976_04755.
  L-Alanine <=> Pyruvate. L-Alanine + NAD+ + H2O <=> Pyruvate + Ammonia + NADH + H+ (R00396, EC 1.4.1.1). Catalysed by alanine dehydrogenase: ald (CP976_10035).
  L-Alanine <=> D-Alanine (R00401, EC 5.1.1.1). Catalysed by alanine racemase: alr (CP976_26295).
  Formate <=> CO2. Formate + NAD+ <=> H+ + CO2 + NADH (R00519, EC 1.17.1.9). Catalysed by formate dehydrogenase subunit gamma: CP976_09520.
  Formyl-CoA + Oxalate <=> Oxalyl-CoA + Formate. Formyl-CoA + Oxalate <=> Formate + Oxalyl-CoA (R07290, EC 2.8.3.16). Catalysed by formyl-CoA transferase: frc (CP976_36255).
  L-Citrulline <=> L-Arginine. L-Arginine + H2O <=> L-Citrulline + Ammonia (R00552, EC 3.5.3.6). Catalysed by arginine deiminase: CP976_32695.
  4-Guanidinobutanamide <=> 4-Guanidinobutanoate. 4-Guanidinobutanamide + H2O <=> 4-Guanidinobutanoate + Ammonia (R03180, EC 3.5.1.4). Catalysed by amidase: CP976_01905, CP976_25675, CP976_37885, CP976_38180, CP976_42230.
